Model Exported from COBRA Toolbox (CarolinSchulte/bacteroid-metabolism): Polyphosphate
Organism: an organism or community that the file does not name
4 reactions and 3 genes.

- H2O + PPi -> 2 Phosphate + H+ in the cytosol_0. pyrophosphatase (EC 3.6.1.1), encoded by RL_RS23210. Ppa identified in bacteroid proteome, gene essential for growth on complete media according to Wheatley et al. 2020
- ATP + PPi <-> ADP + H+ + Triphosphate in the cytosol_0. polyphosphate kinase - reaction 1 (EC 2.7.4.1), encoded by RL_RS08285. Ppk identified in bacteroid proteome
- H2O + Triphosphate -> Phosphate + PPi in the cytosol_0. exopolyphosphatase (EC 3.6.1.25), encoded by RL_RS08290. ppx essential for symbiosis formation according to Wheatley et al. 2020
- ATP + Phosphate -> ADP + PPi in the cytosol_0. polyphosphate kinase - reaction 2 (EC 2.7.4.1), encoded by RL_RS08285. Ppk identified in bacteroid proteome

Genes: RL_RS23210, RL_RS08285, RL_RS08290